penicillin breakdown in Achromobacter
Subsystem of Fig3A_workspace (cristalzucsd/Achromobacter_xylosoxidans), a genome-scale metabolic model of Achromobacter. It holds 3 reactions and 2 genes.
The model file names no subsystems; reactions are grouped by the subsystem or pathway that their identifiers have in BiGG, VMH, KEGG or MetaCyc, so a group may be only a fragment of its pathway.

1. 6 aminopenicillanic acid transport via outer membrane porin
   6 Aminopenicillanic acid [extracellular space] ⇌ 6 Aminopenicillanic acid [periplasm]
   Genes: G_fig_222_273_peg_480 [fig_222_273_peg_480]

2. Penicillin Amidase, EC 3.5.1.11
   H2O + Penicillin G C16H18N2O4S ⇌ 6 Aminopenicillanic acid + Phenylacetic acid  (periplasm)
   Genes: G_fig_222_273_peg_2448 [fig_222_273_peg_2448]

3. Penicillin transport via outer membrane porin
   Penicillin G C16H18N2O4S [extracellular space] ⇌ Penicillin G C16H18N2O4S [periplasm]
   Genes: G_fig_222_273_peg_480 [fig_222_273_peg_480]